Aminosugar metabolism in Helicobacter pylori UM066
Subsystem of AGORA2 Helicobacter pylori UM066, a genome-scale metabolic model of Helicobacter pylori UM066, version 2.01. It holds 8 reactions and 10 genes.
Reactions are grouped by the subsystem they have in other AGORA2 strains.

1. Phosphoacetylglucosamine Mutase (ACGAMPM), EC 5.4.2.3
   N-acetyl-D-glucosamine 6-phosphate(2-) ⇌ N-Acetyl-D-glucosamine 1-phosphate  (cytoplasm)
   Genes: N201_RS14325 or WP_015642440.1
   MetaNetX MNXR95250

2. UDP-N-Acetylglucosamine Diphosphorylase (UAGDP), EC 2.7.7.23
   N-Acetyl-D-glucosamine 1-phosphate + proton + UTP → Diphosphate + UDP-N-acetyl-alpha-D-glucosamine(2-)  (cytoplasm)
   Genes: N201_RS12025 and N201_RS12025
   MetaNetX MNXR105033

3. UDP-N-Acetylglucosamine 4-Epimerase (UAG4E), EC 5.1.3.7
   UDP-N-acetyl-alpha-D-glucosamine(2-) ⇌ UDP-N-acetyl-D-galactosamine(2-)  (cytoplasm)
   Genes: N201_RS14080
   MetaNetX MNXR55978

4. UDP-N-acetylglucosamine acyltransferase (UAGAAT), EC 2.3.1.129
   (R)-3-Hydroxytetradecanoyl-[acyl-carrier protein] + UDP-N-acetyl-alpha-D-glucosamine(2-) ⇌ acyl carrier protein + UDP-3-O-(3-hydroxytetradecanoyl)-N-acetylglucosamine  (cytoplasm)
   Genes: N201_RS15275 or WP_015643353.1
   MetaNetX MNXR38095

5. UDP-N-acetylglucosamine 1-carboxyvinyltransferase (EC 2.5.1.7) (UAGCVT_r)
   Phosphoenolpyruvate + UDP-N-acetyl-alpha-D-glucosamine(2-) ⇌ hydrogenphosphate + UDP-N-acetyl-3-O-(1-carboxyvinyl)-D-glucosamine  (cytoplasm)
   Genes: WP_015642826.1 or N201_RS14905
   MetaNetX MNXR55980

6. CMP Sialic Acid Synthase (CMPSAS), EC 2.7.7.43
   N-acetylneuraminate + CTP → CMP-N-acetyl-beta-neuraminate(2-) + Diphosphate  (cytoplasm)
   Genes: N201_RS09915
   MetaNetX MNXR68555

7. UDPglucosamine 4-epimerase (G4E)
   UDP-glucosamine ⇌ UDP-galactosamine  (cytoplasm)
   Genes: N201_RS14080

8. Glutamine-Fructose-6-Phosphate Transaminase (GF6PTA), EC 2.6.1.16
   D-Fructose 6-phosphate + L-glutamine → D-Glucosamine 6-phosphate + L-glutamate  (cytoplasm)
   Genes: N201_RS11415
   MetaNetX MNXR100107

Genes: N201_RS14325, WP_015642440.1, N201_RS09915, N201_RS14080, N201_RS11415, N201_RS15275, WP_015643353.1, WP_015642826.1, N201_RS14905, N201_RS12025